Prokaryote_Universal (emmamglass/reconstructor): shisonin biosynthesis
Organism: an organism or community that the file does not name
6 reactions.
The model file names no subsystems; reactions are grouped by the subsystem or pathway that their identifiers have in BiGG, VMH, KEGG or MetaCyc, so a group may be only a fragment of its pathway.

1. RXN-8169 (rxn24660_c), EC 2.4.1.-
   Cyanidin 3-O-glucoside + UDP-GLUCOSE => UDP + 2-(3,4-dihydroxyphenyl)-3,5-bis(beta-D-glucopyranosyloxy)chromenium-7-olate  (cytosol)

2. RXN-8170 (rxn24662_c), EC 2.3.1.-
   4-Coumaroyl-CoA + 2-(3,4-dihydroxyphenyl)-3,5-bis(beta-D-glucopyranosyloxy)chromenium-7-olate => CoA + Shisonin  (cytosol)

3. RXN-8169 (rxn24661_c), EC 2.4.1.-, 2.4.1.298
   UDP-glucose + Cyanidin 3-O-glucoside => UDP + 2-(3,4-dihydroxyphenyl)-3,5-bis(beta-D-glucopyranosyloxy)chromenium-7-olate  (cytosol)

4. RXN-8204 (rxn24686_c), EC 2.3.1.-
   4-Coumaroyl-CoA + Cyanidin 3-O-glucoside => CoA + cyanidin 3-(p-coumaroyl)-glucoside  (cytosol)

5. RXN-8205 (rxn24687_c), EC 2.4.1.-
   cyanidin 3-(p-coumaroyl)-glucoside + UDP-GLUCOSE => UDP + Shisonin  (cytosol)

6. RXN-8205 (rxn24688_c), EC 2.4.1.-
   UDP-glucose + cyanidin 3-(p-coumaroyl)-glucoside => UDP + Shisonin  (cytosol)